KBase model GCF_000294515.1: genome-scale metabolic model of Nocardiopsis alba ATCC BAA-2165

The model has 1272 reactions, 1152 metabolites and 922 genes. Metabolites by compartment: cytosol 1043, extracellular space 109.
The model file names no subsystems; reactions are grouped by the subsystem or pathway that their identifiers have in BiGG, VMH, KEGG or MetaCyc, so a group may be only a fragment of its pathway.

Subsystems (reactions, genes):
- Reactions with no subsystem: 224, 233
- Exchange and demand reactions: 111, 0
- Glycerophospholipid metabolism: 91, 21
- Transport: 70, 79
- Purine metabolism: 60, 60
- Pyrimidine metabolism: 41, 38
- Transport, Inner Membrane: 39, 45
- Porphyrin and chlorophyll metabolism: 30, 20
- Fatty acid biosynthesis: 29, 41
- Glycine, serine and threonine metabolism: 23, 29
- Valine, leucine and isoleucine degradation: 21, 33
- Arginine and proline metabolism: 20, 24
- Phenylalanine, tyrosine and tryptophan biosynthesis: 19, 20
- Fatty acid elongation: 18, 16
- Lipopolysaccharide biosynthesis: 18, 0
- Glycolysis / Gluconeogenesis: 17, 30
- Glyoxylate and dicarboxylate metabolism: 16, 23
- Ubiquinone and other terpenoid-quinone biosynthesis: 16, 14
- Histidine metabolism: 16, 24
- Alanine, aspartate and glutamate metabolism: 16, 23
- Cysteine and methionine metabolism: 15, 18
- Pentose phosphate pathway: 15, 19
- Folate biosynthesis: 13, 11
- Terpenoid backbone biosynthesis: 13, 9
- Nicotinate and nicotinamide metabolism: 12, 11
- Amino sugar and nucleotide sugar metabolism: 12, 14
- Oxidative Phosphorylation: 11, 21
- Pantothenate and CoA biosynthesis: 11, 10
- Pyruvate metabolism: 11, 15
- Inorganic Ion Transport and Metabolism: 10, 18
- Lipopolysaccharide Biosynthesis / Recycling: 10, 0
- Alternate Carbon Metabolism: 9, 7
- Riboflavin metabolism: 9, 7
- Lysine biosynthesis: 9, 6
- Starch and sucrose metabolism: 8, 10
- Citrate cycle (TCA cycle): 8, 8
- Valine, leucine and isoleucine biosynthesis: 8, 6
- Peptidoglycan biosynthesis: 7, 6
- Vitamin B6 metabolism: 7, 10
- One carbon pool by folate: 7, 11
- Fatty Acid Degradation: 7, 20
- Cofactor and Prosthetic Group Biosynthesis: 6, 11
- Streptomycin biosynthesis: 6, 8
- Thiamine metabolism: 6, 5
- beta-Alanine metabolism: 5, 16
- Propanoate metabolism: 5, 3
- Fructose and mannose metabolism: 5, 6
- Nitrogen metabolism: 5, 7
- Galactose metabolism: 5, 7
- Lysine degradation: 5, 12
- Phenylalanine metabolism: 4, 8
- Transport, extracellular: 4, 3
- Tryptophan metabolism: 4, 4
- Glycerolipid metabolism: 4, 14
- Pentose and glucuronate interconversions: 3, 4
- Methane metabolism: 3, 3
- Transport, Vacuolar: 3, 2
- Inositol phosphate metabolism: 3, 4
- Sulfur metabolism: 3, 2
- D-Glutamine and D-glutamate metabolism: 3, 3
- Glutathione metabolism: 3, 8
- Naphthalene degradation: 3, 2
- Benzoate degradation: 2, 5
- Cysteine Metabolism: 2, 3
- glycerol-3-phosphate to cytochrome bo oxidase electron transfer: 2, 1
- Ascorbate and aldarate metabolism: 2, 1
- Taurine and hypotaurine metabolism: 2, 2
- Carbon fixation in photosynthetic organisms: 2, 4
- Aminobenzoate degradation: 2, 2
- superpathway of chorismate metabolism: 2, 1
- Citric Acid Cycle: 2, 4
- Biotin metabolism: 2, 3
- adenosylcobalamin biosynthesis II (aerobic): 2, 1
- Butanoate metabolism: 2, 17
- D-Alanine metabolism: 2, 1
- aerobic respiration I (cytochrome c): 2, 6
- Synthesis and degradation of ketone bodies: 2, 2
- long-chain fatty acid activation: 2, 15
- Valine, leucine, and isoleucine metabolism: 2, 4
- Lipid A-core biosynthesis (E. coli K-12): 2, 0
- (aminomethyl)phosphonate degradation: 1, 1
- Methionine Metabolism: 1, 1
- Polycyclic aromatic hydrocarbon degradation: 1, 2
- Purine and Pyrimidine Biosynthesis: 1, 3
- Cyanoamino acid metabolism: 1, 1
- Vitamin B12 metabolism: 1, 1
- glycerol degradation I: 1, 1
- Butirosin and neomycin biosynthesis: 1, 3
- Teichoic acid biosynthesis: 1, 1
- superpathway of phospholipid biosynthesis I (bacteria): 1, 1
- Peptidoglycan Metabolism: 1, 2
- 1,3-propanediol biosynthesis (engineered): 1, 1
- superoxide radicals degradation: 1, 1
- Dioxin degradation: 1, 2
- Oxidoreduction of electron transfer metabolites: 1, 13
- Alanine and Aspartate Metabolism: 1, 2
- Lipids: 1, 3
- glycerol degradation V: 1, 2
- heterolactic fermentation: 1, 1
- ATP biosynthesis: 1, 6
- ophiobolin F biosynthesis: 1, 1
- enterobacterial common antigen biosynthesis: 1, 1
- Quinone Biosynthesis: 1, 1
- L-methionine salvage from L-homocysteine: 1, 1
- pyruvate fermentation to hexanol (engineered): 1, 3
- pyruvate to cytochrome bo oxidase electron transfer: 1, 1
- Central Metabolism: 1, 2
- Carbon fixation pathways in prokaryotes: 1, 4
- Channel-type facilitator: 1, 4
- Styrene degradation: 1, 1
- Carbohydrates and related molecules: 1, 1
- trehalose biosynthesis I: 1, 1
- Nucleotide Metabolism: 1, 1
- superpathway of histidine, purine, and pyrimidine biosynthesis: 1, 3
- Respiration: 1, 2
- sedoheptulose bisphosphate bypass: 1, 1
- pentose phosphate pathway (oxidative branch) I: 1, 3
- Fatty acid activation: 1, 15
- superpathway of (Kdo)2-lipid A biosynthesis: 1, 0
- L-lysine biosynthesis I: 1, 0
- Fatty acid synthesis: 1, 0

Biomass reaction GramNegativeBiomass auto biomass: 35.5403 H2O + 40.1102 ATP + 0.00309647 NAD + 0.00309647 NADP + 0.00309647 CoA + 0.00309647 FAD + 0.00309647 Pyridoxal phosphate + 0.00309647 S-Adenosyl-L-methionine + 0.219088 L-Glutamate + 0.00309647 Heme + 0.00309647 Mn2+ + 0.50987 Glycine + 0.00309647 Zn2+ + 0.427934 L-Alanine + 0.135407 GTP + 0.285438 L-Lysine + 0.200831 L-Aspartate + 0.00309647 GSH + 0.00309647 Sulfate + 0.246697 L-Arginine + 0.0841036 CTP + 0.219088 L-Glutamine + 0.179456 L-Serine + 0.00309647 TPP + 0.00309647 Cu2+ + 0.127801 L-Methionine + 0.0908319 UTP + 0.00309647 Ca2+ + 0.0472019 L-Tryptophan + 0.154519 L-Phenylalanine + 0.120677 L-Tyrosine + 0.0761465 L-Cysteine + 0.00309647 Tetrahydrofolate + 0.00309647 Cl- + 0.375389 L-Leucine + 0.0097386 dATP + 0.00309647 Putrescine + 0.0792636 L-Histidine + 0.184355 L-Proline + 0.200831 L-Asparagine + 0.00309647 Co2+ + 0.352233 L-Valine + 0.211073 L-Threonine + 0.00309647 Calomide + 0.00309647 10-Formyltetrahydrofolate + 0.00309647 K+ + 0.00309647 Riboflavin + 0.0222963 dGTP + 0.00309647 Mg + 0.00309647 Spermidine + 0.241799 L-Isoleucine + 0.00309647 5-Methyltetrahydrofolate + 0.0222963 dCTP + 0.0097386 TTP + 0.00309647 Siroheme + 0.0250106 Bactoprenyl diphosphate + 0.00309647 Fe2+ + 0.00309647 fe3 + 0.00309647 ACP + 0.00309647 2-Demethylmenaquinone 8 + 0.0250106 core oligosaccharide lipid A + 0.00309647 Menaquinone 8 + 0.010648 phosphatidylethanolamine dioctadecanoyl + 0.010648 Phosphatidylglycerol dioctadecanoyl + 0.00309647 Ubiquinone-8 + 0.0250106 Peptidoglycan polymer (n subunits) + 0.010648 Diisoheptadecanoylphosphatidylethanolamine + 0.010648 Dianteisoheptadecanoylphosphatidylethanolamine + 0.010648 Diisoheptadecanoylphosphatidylglycerol + 0.010648 Dianteisoheptadecanoylphosphatidylglycerol + 0.010648 Stearoylcardiolipin (B. subtilis) + 0.010648 Isoheptadecanoylcardiolipin (B. subtilis) + 0.010648 Anteisoheptadecanoylcardiolipin (B. subtilis) + Protein biosynthesis + DNA replication + RNA transcription => 40 ADP + 39.9969 Phosphate + 0.484588 PPi + 40 H+ + 0.00309647 Dimethylbenzimidazole + 0.00309647 Cobinamide + Biomass + 0.00309647 apo-ACP + 0.0250106 Peptidoglycan polymer (n-1 subunits)